Path2Models BMID000000142525: Benzoate degradation
Organism: Listeria monocytogenes ATCC 19117
3 reactions and 3 genes.
The model assigns no subsystems; reactions are grouped by the KEGG pathway of their KEGG reaction, so a group may be only a fragment of its pathway. Arrows are two-way because the pipeline did not curate directions.

1. Acetyl-CoA:acetyl-CoA C-acetyltransferase (MNXR341_i), EC 2.3.1.16, 2.3.1.9
   CoA + acetoacetyl-CoA(4-) <=> 2 acetyl-CoA(4-)  (intracellular)
   Genes: LMOATCC19117_1423

2. acetaldehyde:NAD+ oxidoreductase (CoA-acetylating) (MNXR353_i), EC 1.2.1.10
   H(+) + NADH(2-) + acetyl-CoA(4-) <=> CoA + acetaldehyde + NAD(+)  (intracellular)
   Genes: LMOATCC19117_1646

3. R03966 (MNXR59574_i), EC 5.3.2.-, 5.3.2.6
   (3E)-2-oxohex-3-enedioate <=> (3E)-2-oxohex-3-enedioate  (intracellular)
   Genes: LMOATCC19117_2573

Genes: LMOATCC19117_1423, LMOATCC19117_2573, LMOATCC19117_1646